One subsystem of KBase model GCF_000816845.1, a genome-scale metabolic model of Rhizobium gallicum bv. gallicum R602sp: 22 reactions and 47 genes.
The model file names no subsystems; reactions are grouped by the subsystem or pathway that their identifiers have in BiGG, VMH, KEGG or MetaCyc, so a group may be only a fragment of its pathway.

1. ATP:oxaloacetate carboxy-lyase (transphosphorylating;phosphoenolpyruvate-forming), EC 4.1.1.49
   ATP + Oxaloacetate => ADP + CO2 + Phosphoenolpyruvate  (cytosol)
   Genes: RGR602_RS00195
   KEGG R00341

2. ATP:pyruvate 2-O-phosphotransferase, EC 2.7.1.40
   ATP + Pyruvate <=> ADP + Phosphoenolpyruvate + H+  (cytosol)
   Genes: RGR602_RS17095
   KEGG R00200

3. 2-phospho-D-glycerate hydro-lyase (phosphoenolpyruvate-forming), EC 4.2.1.11
   2-Phospho-D-glycerate <=> H2O + Phosphoenolpyruvate  (cytosol)
   Genes: RGR602_RS09010
   KEGG R00658

4. (S)-Lactate:NAD+ oxidoreductase, EC 1.1.1.27
   NAD + L-Lactate <=> NADH + Pyruvate + H+  (cytosol)
   Genes: RGR602_RS13645 and RGR602_RS26255
   KEGG R00703

5. pyruvate:thiamin diphosphate acetaldehydetransferase (decarboxylating), EC 1.2.4.1, 2.2.1.6, 4.1.1.1
   Pyruvate + TPP + H+ => CO2 + 2-Hydroxyethyl-ThPP  (cytosol)
   Genes: (RGR602_RS25080 and RGR602_RS12035 and RGR602_RS12030) or (RGR602_RS09025 and RGR602_RS09020)
   KEGG R00014

6. 2-(alpha-Hydroxyethyl)thiamine diphosphate:lipoamide, EC 1.2.4.1
   Lipoamide + 2-Hydroxyethyl-ThPP <=> TPP + S-Acetyldihydrolipoamide  (cytosol)
   Genes: RGR602_RS09025 and RGR602_RS09020
   KEGG R03270

7. acetyl-CoA:enzyme N6-(dihydrolipoyl)lysine S-acetyltransferase, EC 2.3.1.12
   Acetyl-CoA + Dihydrolipoamide <=> CoA + S-Acetyldihydrolipoamide  (cytosol)
   Genes: RGR602_RS09030
   KEGG R02569

8. glycogen synthase (ADPGlc), EC 2.4.1.21
   ADPglucose + glycogen(n-1) <=> ADP + Glycogen  (cytosol)
   Genes: RGR602_RS17380

9. 2-Phospho-D-glycerate 2,3-phosphomutase, EC 5.4.2.1, 5.4.2.11, 5.4.2.12
   2-Phospho-D-glycerate <=> 3-Phosphoglycerate  (cytosol)
   Genes: RGR602_RS00935
   KEGG R01518

10. ATP:3-phospho-D-glycerate 1-phosphotransferase, EC 2.7.2.3
   ATP + 3-Phosphoglycerate <=> ADP + 1,3-Bisphospho-D-glycerate  (cytosol)
   Genes: RGR602_RS16925
   KEGG R01512

11. D-Glyceraldehyde-3-phosphate:NAD+ oxidoreductase(phosphorylating), EC 1.2.1.12, 1.2.1.59
   NAD + Phosphate + Glyceraldehyde3-phosphate <=> NADH + H+ + 1,3-Bisphospho-D-glycerate  (cytosol)
   Genes: RGR602_RS16910
   KEGG R01061

12. 3-Phospho-D-glyceroyl phosphate phosphohydrolase, EC 3.6.1.7
   H2O + 1,3-Bisphospho-D-glycerate => Phosphate + H+ + 3-Phosphoglycerate  (cytosol)
   Genes: RGR602_RS32495
   KEGG R01515

13. D-Glyceraldehyde-3-phosphate:NADP+ oxidoreductase(phosphorylating), EC 1.2.1.13, 1.2.1.59
   NADPH + H+ + 1,3-Bisphospho-D-glycerate => NADP + Phosphate + Glyceraldehyde3-phosphate  (cytosol)
   Genes: RGR602_RS16910
   KEGG R01063

14. D-glyceraldehyde-3-phosphate aldose-ketose-isomerase, EC 5.3.1.1
   Glyceraldehyde3-phosphate <=> Glycerone-phosphate  (cytosol)
   Genes: RGR602_RS25635 or (RGR602_RS26145 and RGR602_RS20425 and RGR602_RS09790)
   KEGG R01015

15. Ethanol:NAD+ oxidoreductase, EC 1.1.1.1, 1.1.1.71
   NAD + Ethanol <=> NADH + H+ + Acetaldehyde  (cytosol)
   Genes: RGR602_RS20310 and RGR602_RS11150 and RGR602_RS05540 and RGR602_RS14270 and RGR602_RS34235 and RGR602_RS25535 and RGR602_RS34135 and RGR602_RS20785 and RGR602_RS11915 and RGR602_RS20660 and RGR602_RS12525
   KEGG R00754

16. Acetaldehyde:NAD+ oxidoreductase, EC 1.2.1.3, 1.2.1.5
   H2O + NAD + Acetaldehyde => NADH + Acetate + 2 H+  (cytosol)
   Genes: RGR602_RS12530 and RGR602_RS20365 and RGR602_RS03305 and RGR602_RS28690 and RGR602_RS33130 and RGR602_RS31320 and RGR602_RS32170
   KEGG R00710

17. Acetate:CoA ligase (AMP-forming), EC 6.2.1.1
   ATP + CoA + Acetate <=> PPi + AMP + Acetyl-CoA + H+  (cytosol)
   Genes: RGR602_RS03310 and RGR602_RS20045 and RGR602_RS20020 and RGR602_RS18330
   KEGG R00235

18. alpha-D-Glucose 1-phosphate 1,6-phosphomutase, EC 5.4.2.2, 5.4.2.5
   Glucose-1-phosphate <=> D-glucose-6-phosphate  (cytosol)
   Genes: RGR602_RS17385
   KEGG R08639

19. alpha-D-Glucose 6-phosphate ketol-isomerase, EC 5.1.3.15, 5.3.1.9
   D-glucose-6-phosphate <=> beta-D-Glucose 6-phosphate  (cytosol)
   Genes: RGR602_RS02475
   KEGG R02739

20. beta-D-Glucose 6-phosphate ketol-isomerase, EC 5.3.1.9
   beta-D-Glucose 6-phosphate <=> D-fructose-6-phosphate  (cytosol)
   Genes: RGR602_RS02475
   KEGG R03321

21. ATP:beta-D-glucose 6-phosphotransferase, EC 2.7.1.1, 2.7.1.2
   ATP + beta-D-Glucose <=> ADP + H+ + beta-D-Glucose 6-phosphate  (cytosol)
   Genes: RGR602_RS21525 and RGR602_RS00950
   KEGG R01600

22. D-glucose 1-epimerase, EC 5.1.3.3
   D-Glucose <=> beta-D-Glucose  (cytosol)
   Genes: RGR602_RS19480
   KEGG R01602

Subsystem: Glycolysis / Gluconeogenesis